# Biosynthesis of siderophore group nonribosomal peptides - Salmonella enterica subsp. enterica serovar Cubana
KEGG pathway seec01053
Organism: Salmonella enterica subsp. enterica serovar Cubana (Prokaryotes > Bacteria > Enterobacteria > Salmonella)
Genes are placed on KEGG's reference pathway by orthology. The organism may not use every step.
Class: Metabolism > Metabolism of terpenoids and polyketides

[Reactions]
* Chorismate <=> Isochorismate (R01717, EC 5.4.4.2). Catalysed by isochorismate synthase: CFSAN002050_09585; menaquinone-specific isochorismate synthase: CFSAN002050_18475.
* Isochorismate => (2S,3S)-2,3-Dihydro-2,3-dihydroxybenzoate. Isochorismate + H2O <=> (2S,3S)-2,3-Dihydro-2,3-dihydroxybenzoate + Pyruvate (R03037, EC 3.3.2.1). Catalysed by bifunctional isochorismate lyase / aryl carrier protein: CFSAN002050_09595.
* (2S,3S)-2,3-Dihydro-2,3-dihydroxybenzoate => 2,3-Dihydroxybenzoate. (2S,3S)-2,3-Dihydro-2,3-dihydroxybenzoate + NAD+ <=> 2,3-Dihydroxybenzoate + NADH + H+ (R01505, EC 1.3.1.28). Catalysed by 2,3-dihydro-2,3-dihydroxybenzoate dehydrogenase: CFSAN002050_09600.
* 2,3-Dihydroxybenzoate => Enterochelin. 6 ATP + 3 2,3-Dihydroxybenzoate + 3 L-Serine <=> Enterochelin + 6 AMP + 6 Diphosphate (R07644, EC 6.3.2.14). Catalysed by bifunctional isochorismate lyase / aryl carrier protein: CFSAN002050_09595; enterobactin synthetase component D / holo-[acyl-carrier protein] synthase: CFSAN002050_09530; 2,3-dihydroxybenzoate---[aryl-carrier protein] ligase: entE (CFSAN002050_09590); L-serine---[L-seryl-carrier protein] ligase: entF (CFSAN002050_09550).

[Other genes on the map]
* CFSAN002050_09605: acyl-CoA esterase [K24147]
